Pentose and glucuronate interconversions in Octadecabacter temperatus
Subsystem of KBase model GCF_001187845.1, a genome-scale metabolic model of Octadecabacter temperatus. It holds 8 reactions and 8 genes.
The model file names no subsystems; reactions are grouped by the subsystem or pathway that their identifiers have in BiGG, VMH, KEGG or MetaCyc, so a group may be only a fragment of its pathway.

1. ATP:D-xylulose 5-phosphotransferase, EC 2.7.1.17
   ATP + D-Lyxulose ⇌ ADP + H+ + D-Xylulose5-phosphate  (cytosol)
   Genes: OSB_RS13255

2. UTP:alpha-D-glucose-1-phosphate uridylyltransferase, EC 2.7.7.9
   UTP + Glucose-1-phosphate ⇌ PPi + UDP-glucose  (cytosol)
   Genes: OSB_RS15480

3. D-Galacturonate aldose-ketose-isomerase, EC 5.3.1.12
   D-Galacturonate ⇌ D-Tagaturonate  (cytosol)
   Genes: OSB_RS10485 and OSB_RS12580

4. 2,5-dioxopentanoate:NADP+ 5-oxidoreductase, EC 1.2.1.26, 1.2.1.3
   H2O + NADP + 2,5-Dioxopentanoate → NADPH + 2-Oxoglutarate + 2 H+  (cytosol)
   Genes: OSB_RS10645

5. D-altronate hydro-lyase (2-dehydro-3-deoxy-D-gluconate-forming), EC 4.2.1.7
   D-Altronate → H2O + 2-keto-3-deoxygluconate  (cytosol)
   Genes: OSB_RS03185

6. D-Mannonate:NAD+ 5-oxidoreductase, EC 1.1.1.57
   NAD + D-Mannonate ⇌ NADH + H+ + D-Fructuronate  (cytosol)
   Genes: OSB_RS12585

7. D-glucuronate aldose-ketose-isomerase, EC 5.3.1.12
   Glucuronate ⇌ D-Fructuronate  (cytosol)
   Genes: OSB_RS10485 and OSB_RS12580

8. D-mannonate hydro-lyase, EC 4.2.1.8
   D-Mannonate → H2O + 2-keto-3-deoxygluconate  (cytosol)
   Genes: OSB_RS10480

Genes: OSB_RS13255, OSB_RS15480, OSB_RS10485, OSB_RS12580, OSB_RS10645, OSB_RS03185, OSB_RS12585, OSB_RS10480